One subsystem of MGYG000314508.gff (ParkinsonLab/ChickenGIT_modeling), a genome-scale metabolic model of an organism or community that the file does not name: 8 reactions and 2 genes.
The model file names no subsystems; reactions are grouped by the subsystem or pathway that their identifiers have in BiGG, VMH, KEGG or MetaCyc, so a group may be only a fragment of its pathway.

- UDP-glucose ⇌ UDP-galactose in the cytosol. UDPglucose 4-epimerase (EC 5.1.3.2), encoded by MGYG000314508_2_55460_56449.
- UDP-N-acetylglucosamine ⇌ UDP-N-acetyl-D-galactosamine in the cytosol. UDP-N-acetyl-D-glucosamine 4-epimerase (EC 5.1.3.7), encoded by MGYG000314508_2_55460_56449.
- Glucose-1-phosphate ⇌ D-glucose-6-phosphate in the cytosol. alpha-D-Glucose 1-phosphate 1,6-phosphomutase (EC 5.4.2.2, 2.7.5.1), encoded by MGYG000314508_9_13563_14912.
- Ribose 1-phosphate ⇌ ribose-5-phosphate in the cytosol. D-Ribose 1,5-phosphomutase (EC 5.4.2.2, 2.7.5.1), encoded by MGYG000314508_9_13563_14912.
- dTDPglucose ⇌ dTDP-galactose in the cytosol. dTDPglucose 4-epimerase (EC 5.1.3.2), encoded by MGYG000314508_2_55460_56449.
- alpha-D-Hexose 1-phosphate ⇌ alpha-D-Hexose 6-phosphate in the cytosol. alpha-D-Hexose 1-phosphate 1,6-phosphomutase (EC 5.4.2.2, 2.7.5.1), encoded by MGYG000314508_9_13563_14912.
- Glucose-1-phosphate ⇌ beta-D-Glucose 6-phosphate in the cytosol. alpha-D-glucose 1,6-phosphomutase (EC 5.4.2.2, 2.7.5.1), encoded by MGYG000314508_9_13563_14912.
- Ribose 1-phosphate ⇌ alpha-D-Ribose 5-phosphate in the cytosol. D-Ribose 1,5-phosphomutase (EC 5.4.2.2, 2.7.5.1), encoded by MGYG000314508_9_13563_14912.

Subsystem: D-galactose degradation I (Leloir pathway)